One subsystem of bin5.mdl (vicru93/Community-scale-metabolic-modelling-in-AD), a genome-scale metabolic model of an organism or community that the file does not name: 35 reactions and 12 genes.
The model file names no subsystems; reactions are grouped by the subsystem or pathway that their identifiers have in BiGG, VMH, KEGG or MetaCyc, so a group may be only a fragment of its pathway.

reaction | equation | compartment | EC | gene rule | PMID
diacylglycerol kinase (n-C14:1) | ATP + 1,2-Diacyl-sn-glycerol ditetradec-7-enoyl → ADP + 1,2-ditetradec-7-enoyl-sn-glycerol 3-phosphate | cytosol | 2.7.1.107 | bin5.fa_assembly.RAST.CDS.886_mRNA and bin5.fa_assembly.RAST.CDS.886 | -
CDP-diacylglycerol synthetase (n-C14:1) | CTP + 1,2-ditetradec-7-enoyl-sn-glycerol 3-phosphate → PPi + H+ + CDP-1,2-ditetradec-7-enoylglycerol | cytosol | 2.7.7.41 | bin5.fa_assembly.RAST.CDS.1320 and bin5.fa_assembly.RAST.CDS.1320_mRNA | -
Phosphatidylglycerol synthase (n-C14:1) | Glycerol-3-phosphate + CDP-1,2-ditetradec-7-enoylglycerol ⇌ CMP + Phosphatidylglycerophosphate ditetradec-7-enoyl | cytosol | 2.7.8.5 | bin5.fa_assembly.RAST.CDS.651_mRNA and bin5.fa_assembly.RAST.CDS.651 | -
sn-Glycerol-3-phosphate:NADP+ 2-oxidoreductase | NADP + Glycerol-3-phosphate ⇌ NADPH + H+ + Glycerone-phosphate | cytosol | 1.1.1.94 | bin5.fa_assembly.RAST.CDS.1272_mRNA and bin5.fa_assembly.RAST.CDS.1272 | -
sn-Glycerol-3-phosphate:NAD+ 2-oxidoreductase | NAD + Glycerol-3-phosphate ⇌ NADH + H+ + Glycerone-phosphate | cytosol | 1.1.1.8, 1.1.1.94 | bin5.fa_assembly.RAST.CDS.1272_mRNA and bin5.fa_assembly.RAST.CDS.1272 | -
glycerol-3-phosphate acyltransferase (C18:0) | H+ + Glycerol-3-phosphate + Octadecanoyl-ACP → ACP + 1-octadecanoyl-sn-glycerol 3-phosphate | cytosol | 2.3.1.15 | bin5.fa_assembly.RAST.CDS.1111 and bin5.fa_assembly.RAST.CDS.1111_mRNA | -
diacylglycerol kinase (n-C18:1) | ATP + 1,2-Diacyl-sn-glycerol dioctadec-11-enoyl ⇌ ADP + 1,2-dioctadec-11-enoyl-sn-glycerol 3-phosphate | cytosol | 2.7.1.107 | bin5.fa_assembly.RAST.CDS.886_mRNA and bin5.fa_assembly.RAST.CDS.886 | -
CDP-diacylglycerol synthetase (n-C18:1) | CTP + 1,2-dioctadec-11-enoyl-sn-glycerol 3-phosphate → PPi + H+ + CDP-1,2-dioctadec-11-enoylglycerol | cytosol | 2.7.7.41 | bin5.fa_assembly.RAST.CDS.1320 and bin5.fa_assembly.RAST.CDS.1320_mRNA | -
Phosphatidylglycerol synthase (n-C18:1) | Glycerol-3-phosphate + CDP-1,2-dioctadec-11-enoylglycerol ⇌ CMP + Phosphatidylglycerophosphate dioctadec-11-enoyl | cytosol | 2.7.8.5 | bin5.fa_assembly.RAST.CDS.651_mRNA and bin5.fa_assembly.RAST.CDS.651 | -
diacylglycerol kinase (n-C16:0) | ATP + 1,2-Diacyl-sn-glycerol dihexadecanoyl → ADP + 1,2-dihexadecanoyl-sn-glycerol 3-phosphate | cytosol | 2.7.1.107 | bin5.fa_assembly.RAST.CDS.886_mRNA and bin5.fa_assembly.RAST.CDS.886 | -
CDP-diacylglycerol synthetase (n-C16:0) | CTP + 1,2-dihexadecanoyl-sn-glycerol 3-phosphate → PPi + H+ + CDP-1,2-dihexadecanoylglycerol | cytosol | 2.7.7.41 | bin5.fa_assembly.RAST.CDS.1320 and bin5.fa_assembly.RAST.CDS.1320_mRNA | -
Phosphatidylglycerol synthase (n-C16:0) | Glycerol-3-phosphate + CDP-1,2-dihexadecanoylglycerol ⇌ CMP + Phosphatidylglycerophosphate dihexadecanoyl | cytosol | 2.7.8.5 | bin5.fa_assembly.RAST.CDS.651_mRNA and bin5.fa_assembly.RAST.CDS.651 | -
glycerol-3-phosphate acyltransferase (C12:0) | Glycerol-3-phosphate + Dodecanoyl-ACP → ACP + 1-dodecanoyl-sn-glycerol 3-phosphate | cytosol | 2.3.1.15 | bin5.fa_assembly.RAST.CDS.1111 and bin5.fa_assembly.RAST.CDS.1111_mRNA | -
diacylglycerol kinase (n-C18:0) | ATP + 1,2-Diacyl-sn-glycerol dioctadecanoyl → ADP + 1,2-dioctadecanoyl-sn-glycerol 3-phosphate | cytosol | 2.7.1.107 | bin5.fa_assembly.RAST.CDS.886_mRNA and bin5.fa_assembly.RAST.CDS.886 | -
CDP-diacylglycerol synthetase (n-C18:0) | CTP + 1,2-dioctadecanoyl-sn-glycerol 3-phosphate → PPi + H+ + CDP-1,2-dioctadecanoylglycerol | cytosol | 2.7.7.41 | bin5.fa_assembly.RAST.CDS.1320 and bin5.fa_assembly.RAST.CDS.1320_mRNA | -
Phosphatidylglycerol synthase (n-C18:0) | Glycerol-3-phosphate + CDP-1,2-dioctadecanoylglycerol ⇌ CMP + Phosphatidylglycerophosphate dioctadecanoyl | cytosol | 2.7.8.5 | bin5.fa_assembly.RAST.CDS.651_mRNA and bin5.fa_assembly.RAST.CDS.651 | -
phosphatidylglycerol phosphate phosphatase (n-C18:0) | H2O + Phosphatidylglycerophosphate dioctadecanoyl → Phosphate + H+ + Phosphatidylglycerol dioctadecanoyl | cytosol | 3.1.3.27 | - | -
Phosphatidylserine syntase (n-C18:0) | L-Serine + CDP-1,2-dioctadecanoylglycerol → CMP + 2 H+ + phosphatidylserine dioctadecanoyl | cytosol | 2.7.8.8 | - | -
Phosphatidylserine decarboxylase (n-C18:0) | phosphatidylserine dioctadecanoyl + 2 H+ → CO2 + phosphatidylethanolamine dioctadecanoyl | cytosol | 4.1.1.65 | - | -
glycerol-3-phosphate acyltransferase (C14:0) | Glycerol-3-phosphate + Myristoyl-ACP → ACP + 1-tetradecanoyl-sn-glycerol 3-phosphate | cytosol | 2.3.1.15 | bin5.fa_assembly.RAST.CDS.1111 and bin5.fa_assembly.RAST.CDS.1111_mRNA | -
1-tetradecanoyl-sn-glycerol 3-phosphate O-acyltransferase (n-C14:0) | H+ + Myristoyl-ACP + 1-tetradecanoyl-sn-glycerol 3-phosphate → ACP + 1,2-ditetradecanoyl-sn-glycerol 3-phosphate | cytosol | 2.3.1.51 | bin5.fa_assembly.RAST.CDS.969 and bin5.fa_assembly.RAST.CDS.969_mRNA | -
CDP-diacylglycerol synthetase (n-C14:0) | CTP + 1,2-ditetradecanoyl-sn-glycerol 3-phosphate → PPi + H+ + CDP-1,2-ditetradecanoylglycerol | cytosol | 2.7.7.41 | bin5.fa_assembly.RAST.CDS.1320 and bin5.fa_assembly.RAST.CDS.1320_mRNA | -
Phosphatidylglycerol synthase (n-C14:0) | Glycerol-3-phosphate + CDP-1,2-ditetradecanoylglycerol ⇌ CMP + Phosphatidylglycerophosphate ditetradecanoyl | cytosol | 2.7.8.5 | bin5.fa_assembly.RAST.CDS.651_mRNA and bin5.fa_assembly.RAST.CDS.651 | -
glycerol-3-phosphate acyltransferase (C18:1) | 2 H+ + Glycerol-3-phosphate + Octadecenoyl-ACP → ACP + 1-octadec-11-enoyl-sn-glycerol 3-phosphate | cytosol | 2.3.1.15 | bin5.fa_assembly.RAST.CDS.1111 and bin5.fa_assembly.RAST.CDS.1111_mRNA | -
1-octadec-7-enoyl-sn-glycerol 3-phosphate O-acyltransferase (n-C18:1) | H+ + Octadecenoyl-ACP + 1-octadec-11-enoyl-sn-glycerol 3-phosphate → ACP + 1,2-dioctadec-11-enoyl-sn-glycerol 3-phosphate | cytosol | 2.3.1.51 | bin5.fa_assembly.RAST.CDS.969 and bin5.fa_assembly.RAST.CDS.969_mRNA | -
glycerol-3-phosphate acyltransferase (C14:1) | 2 H+ + Glycerol-3-phosphate + Tetradecenoyl-ACP → ACP + 1-tetradec-7-enoyl-sn-glycerol 3-phosphate | cytosol | 2.3.1.15 | bin5.fa_assembly.RAST.CDS.1111 and bin5.fa_assembly.RAST.CDS.1111_mRNA | -
glycerol-3-phosphate acyltransferase (C16:1) | 2 H+ + Glycerol-3-phosphate + Hexadecenoyl-ACP → ACP + 1-hexadec-9-enoyl-sn-glycerol 3-phosphate | cytosol | 2.3.1.15 | bin5.fa_assembly.RAST.CDS.1111 and bin5.fa_assembly.RAST.CDS.1111_mRNA | -
diacylglycerol kinase (n-C12:0) | ATP + 1,2-Diacyl-sn-glycerol didodecanoyl → ADP + 1,2-didodecanoyl-sn-glycerol 3-phosphate | cytosol | 2.7.1.107 | bin5.fa_assembly.RAST.CDS.886_mRNA and bin5.fa_assembly.RAST.CDS.886 | -
CDP-diacylglycerol synthetase (n-C12:0) | CTP + 1,2-didodecanoyl-sn-glycerol 3-phosphate → PPi + H+ + CDP-1,2-didodecanoylglycerol | cytosol | 2.7.7.41 | bin5.fa_assembly.RAST.CDS.1320 and bin5.fa_assembly.RAST.CDS.1320_mRNA | -
Phosphatidylglycerol synthase (n-C12:0) | Glycerol-3-phosphate + CDP-1,2-didodecanoylglycerol ⇌ CMP + Phosphatidylglycerophosphate didodecanoyl | cytosol | 2.7.8.5 | bin5.fa_assembly.RAST.CDS.651_mRNA and bin5.fa_assembly.RAST.CDS.651 | -
glycerol-3-phosphate acyltransferase (C16:0) | 2 H+ + Glycerol-3-phosphate + Palmitoyl-ACP → ACP + 1-hexadecanoyl-sn-glycerol 3-phosphate | cytosol | 2.3.1.15 | bin5.fa_assembly.RAST.CDS.1111 and bin5.fa_assembly.RAST.CDS.1111_mRNA | -
diacylglycerol kinase (n-C14:0) | ATP + 1,2-Diacyl-sn-glycerol ditetradecanoyl → ADP + 1,2-ditetradecanoyl-sn-glycerol 3-phosphate | cytosol | 2.7.1.107 | bin5.fa_assembly.RAST.CDS.886_mRNA and bin5.fa_assembly.RAST.CDS.886 | -
diacylglycerol kinase (n-C16:1) | ATP + 1,2-Diacyl-sn-glycerol dihexadec-9-enoyl → ADP + 1,2-dihexadec-9-enoyl-sn-glycerol 3-phosphate | cytosol | 2.7.1.107 | bin5.fa_assembly.RAST.CDS.886_mRNA and bin5.fa_assembly.RAST.CDS.886 | -
CDP-diacylglycerol synthetase (n-C16:1) | CTP + 1,2-dihexadec-9-enoyl-sn-glycerol 3-phosphate → PPi + H+ + CDP-1,2-dihexadec-9-enoylglycerol | cytosol | 2.7.7.41 | bin5.fa_assembly.RAST.CDS.1320 and bin5.fa_assembly.RAST.CDS.1320_mRNA | -
Phosphatidylglycerol synthase (n-C16:1) | Glycerol-3-phosphate + CDP-1,2-dihexadec-9-enoylglycerol ⇌ CMP + Phosphatidylglycerophosphate dihexadec-9-enoyl | cytosol | 2.7.8.5 | bin5.fa_assembly.RAST.CDS.651_mRNA and bin5.fa_assembly.RAST.CDS.651 | -

Genes: bin5.fa_assembly.RAST.CDS.969, bin5.fa_assembly.RAST.CDS.969_mRNA, bin5.fa_assembly.RAST.CDS.886_mRNA, bin5.fa_assembly.RAST.CDS.886, bin5.fa_assembly.RAST.CDS.1320, bin5.fa_assembly.RAST.CDS.1320_mRNA, bin5.fa_assembly.RAST.CDS.1272_mRNA, bin5.fa_assembly.RAST.CDS.1272, bin5.fa_assembly.RAST.CDS.1111, bin5.fa_assembly.RAST.CDS.1111_mRNA, bin5.fa_assembly.RAST.CDS.651_mRNA, bin5.fa_assembly.RAST.CDS.651

Subsystem: Glycerophospholipid metabolism